Cell Envelope Biosynthesis in Staphylococcus xylosus HKUOPL8
Subsystem of EMBL GEMs Staphylococcus xylosus HKUOPL8, a genome-scale metabolic model of Staphylococcus xylosus HKUOPL8. It holds 68 reactions and 28 genes.
The model file names no subsystems; reactions are grouped by the subsystem or pathway that their identifiers have in BiGG, VMH, KEGG or MetaCyc, so a group may be only a fragment of its pathway.

- (R)-3-Hydroxydodecanoyl-[acyl-carrier protein] → H2O + Trans-Dodec-2-enoyl-[acyl-carrier protein] in the cytosol. 3-hydroxyacyl-[acyl-carrier-protein] dehydratase (n-C12:0) (EC 4.2.1.59), encoded by fabZ [WP_029377977_1].
- H+ + NADH + Trans-Dodec-2-enoyl-[acyl-carrier protein] → Dodecanoyl-ACP (n-C12:0ACP) + NAD+ in the cytosol. Enoyl-[acyl-carrier-protein] reductase (NADH) (n-C12:0) (EC 2.3.1.-), no gene assigned.
- (R)-3-Hydroxytetradecanoyl-[acyl-carrier protein] → H2O + Trans-Tetradec-2-enoyl-[acyl-carrier protein] in the cytosol. 3-hydroxyacyl-[acyl-carrier-protein] dehydratase (n-C14:0) (EC 4.2.1.59), encoded by fabZ [WP_029377977_1].
- H+ + NADH + Trans-Tetradec-2-enoyl-[acyl-carrier protein] → Myristoyl-ACP (n-C14:0ACP) + NAD+ in the cytosol. Enoyl-[acyl-carrier-protein] reductase (NADH) (n-C14:0) (EC 2.3.1.-), no gene assigned.
- H+ + Malonyl-[acyl-carrier protein] + Myristoyl-ACP (n-C14:0ACP) → 3-Oxohexadecanoyl-[acyl-carrier protein] + Acyl carrier protein + CO2 in the cytosol. 3-oxoacyl-[acyl-carrier-protein] synthase (n-C16:0) (EC 2.3.1.86), no gene assigned.
- 3-Oxohexadecanoyl-[acyl-carrier protein] + H+ + NADPH ⇌ R-3-hydroxypalmitoyl-[acyl-carrier protein] + NADP+ in the cytosol. 3-oxoacyl-[acyl-carrier-protein] reductase (n-C16:0) (EC 2.3.1.86), encoded by ymfI [WP_029377449_1] or WP_029377489.1 or WP_029378600.1.
- R-3-hydroxypalmitoyl-[acyl-carrier protein] → H2O + Trans-Hexadec-2-enoyl-[acyl-carrier protein] in the cytosol. 3-hydroxyacyl-[acyl-carrier-protein] dehydratase (n-C16:0) (EC 4.2.1.59), encoded by fabZ [WP_029377977_1].
- H+ + NADPH + Trans-Hexadec-2-enoyl-[acyl-carrier protein] → NADP+ + Palmitoyl-ACP (n-C16:0ACP) in the cytosol. Enoyl-[acyl-carrier-protein] reductase (NADPH) (n-C16:0) (EC 1.3.1.10), no gene assigned.
- H+ + Malonyl-[acyl-carrier protein] + Palmitoyl-ACP (n-C16:0ACP) → 3-Oxooctadecanoyl-[acyl-carrier protein] + Acyl carrier protein + CO2 in the cytosol. 3-oxoacyl-[acyl-carrier-protein] synthase (n-C18:0) (EC 2.3.1.41), no gene assigned.
- 3-Oxooctadecanoyl-[acyl-carrier protein] + H+ + NADPH ⇌ (R)-3-Hydroxyoctadecanoyl-[acyl-carrier protein] + NADP+ in the cytosol. 3-oxoacyl-[acyl-carrier-protein] reductase (n-C18:0) (EC 1.1.1.100), encoded by ymfI [WP_029377449_1] or WP_029377489.1 or WP_029378600.1.
- (R)-3-Hydroxyoctadecanoyl-[acyl-carrier protein] → H2O + Trans-octadec-2-enoyl-[acyl-carrier protein] in the cytosol. 3-hydroxyacyl-[acyl-carrier-protein] dehydratase (n-C18:0) (EC 4.2.1.61), encoded by fabZ [WP_029377977_1].
- H+ + NADH + Trans-octadec-2-enoyl-[acyl-carrier protein] → NAD+ + Octadecanoyl-ACP (n-C18:0ACP) in the cytosol. Enoyl-[acyl-carrier-protein] reductase (NADH) (n-C18:0) (EC 1.3.1.9), no gene assigned.
- Acyl carrier protein + ATP + Hexadecanoate (n-C16:0) → AMP + Palmitoyl-ACP (n-C16:0ACP) + Diphosphate in the cytosol. Acyl-[acyl-carrier-protein] synthetase  (n-C16:0) (EC 6.2.1.20), no gene assigned.
- Acyl carrier protein + ATP + Hexadecenoate (n-C16:1) → AMP + Cis-hexadec-9-enoyl-[acyl-carrier protein] (n-C16:1) + Diphosphate in the cytosol. Acyl-[acyl-carrier-protein] synthetase  (n-C16:1), no gene assigned.
- H+ + Cis-hexadec-9-enoyl-[acyl-carrier protein] (n-C16:1) + Malonyl-[acyl-carrier protein] → 3-oxo-cis-vacc-11-enoyl-[acyl-carrier protein] + Acyl carrier protein + CO2 in the cytosol. 3-oxoacyl-[acyl-carrier-protein] synthase (n-C18:1) (EC 2.3.1.179), no gene assigned.
- 3-oxo-cis-vacc-11-enoyl-[acyl-carrier protein] + H+ + NADPH → (R)-3-hydroxy-cis-vacc-11-enoyl-[acyl-carrier protein] + NADP+ in the cytosol. 3-oxoacyl-[acyl-carrier-protein] reductase (n-C18:1) (EC 1.1.1.100), encoded by ymfI [WP_029377449_1] or WP_029377489.1 or WP_029378600.1.
- (R)-3-hydroxy-cis-vacc-11-enoyl-[acyl-carrier protein] → H2O + Trans-3-cis-11-vacceoyl-[acyl-carrier protein] in the cytosol. 3-hydroxyacyl-[acyl-carrier-protein] dehydratase (n-C18:1) (EC 4.2.1.61), encoded by fabZ [WP_029377977_1].
- H+ + NADH + Trans-3-cis-11-vacceoyl-[acyl-carrier protein] → NAD+ + Cis-octadec-11-enoyl-[acyl-carrier protein] (n-C18:1) in the cytosol. Enoyl-[acyl-carrier-protein] reductase (NADH) (n-C18:1) (EC 1.3.1.9), no gene assigned.
- Acetoacetyl-ACP + H+ + NADPH ⇌ (3R)-3-Hydroxyacyl-[acyl-carrier protein] + NADP+ in the cytosol. 3-oxoacyl-[acyl-carrier-protein] reductase (n-C4:0) (EC 1.1.1.100), encoded by ymfI [WP_029377449_1] or WP_029377489.1 or WP_029378600.1.
- (3R)-3-Hydroxyacyl-[acyl-carrier protein] → But-2-enoyl-[acyl-carrier protein] + H2O in the cytosol. 3-hydroxyacyl-[acyl-carrier-protein] dehydratase (n-C4:0) (EC 4.2.1.58), encoded by fabZ [WP_029377977_1].
- But-2-enoyl-[acyl-carrier protein] + H+ + NADH → Butyryl-ACP (n-C4:0ACP) + NAD+ in the cytosol. Enoyl-[acyl-carrier-protein] reductase (NADH) (n-C4:0) (EC 2.3.1.-), no gene assigned.
- Butyryl-ACP (n-C4:0ACP) + H+ + Malonyl-[acyl-carrier protein] → 3-Oxohexanoyl-[acyl-carrier protein] + Acyl carrier protein + CO2 in the cytosol. 3-oxoacyl-[acyl-carrier-protein] synthase (n-C6:0) (EC 2.3.1.86), no gene assigned.
- 3-Oxohexanoyl-[acyl-carrier protein] + H+ + NADPH ⇌ (R)-3-Hydroxyhexanoyl-[acyl-carrier protein] + NADP+ in the cytosol. 3-oxoacyl-[acyl-carrier-protein] reductase (n-C6:0) (EC 2.3.1.86), encoded by ymfI [WP_029377449_1] or WP_029377489.1 or WP_029378600.1.
- (R)-3-Hydroxyhexanoyl-[acyl-carrier protein] → H2O + Trans-Hex-2-enoyl-[acyl-carrier protein] in the cytosol. 3-hydroxyacyl-[acyl-carrier-protein] dehydratase (n-C6:0) (EC 4.2.1.59), encoded by fabZ [WP_029377977_1].
- H+ + NADH + Trans-Hex-2-enoyl-[acyl-carrier protein] → Hexanoyl-ACP (n-C6:0ACP) + NAD+ in the cytosol. Enoyl-[acyl-carrier-protein] reductase (NADH) (n-C6:0) (EC 2.3.1.-), no gene assigned.
- H+ + Hexanoyl-ACP (n-C6:0ACP) + Malonyl-[acyl-carrier protein] → 3-Oxooctanoyl-[acyl-carrier protein] + Acyl carrier protein + CO2 in the cytosol. 3-oxoacyl-[acyl-carrier-protein] synthase (n-C8:0) (EC 2.3.1.86), no gene assigned.
- 3-Oxooctanoyl-[acyl-carrier protein] + H+ + NADPH ⇌ (R)-3-Hydroxyoctanoyl-[acyl-carrier protein] + NADP+ in the cytosol. 3-oxoacyl-[acyl-carrier-protein] reductase (n-C8:0) (EC 2.3.1.86), encoded by ymfI [WP_029377449_1] or WP_029377489.1 or WP_029378600.1.
- (R)-3-Hydroxyoctanoyl-[acyl-carrier protein] → H2O + Trans-Oct-2-enoyl-[acyl-carrier protein] in the cytosol. 3-hydroxyacyl-[acyl-carrier-protein] dehydratase (n-C8:0) (EC 4.2.1.59), encoded by fabZ [WP_029377977_1].
- H+ + NADH + Trans-Oct-2-enoyl-[acyl-carrier protein] → NAD+ + Octanoyl-ACP (n-C8:0ACP) in the cytosol. Enoyl-[acyl-carrier-protein] reductase (NADH) (n-C8:0) (EC 2.3.1.-), no gene assigned.
- H+ + Malonyl-[acyl-carrier protein] + Octanoyl-ACP (n-C8:0ACP) → 3-Oxodecanoyl-[acyl-carrier protein] + Acyl carrier protein + CO2 in the cytosol. 3-oxoacyl-[acyl-carrier-protein] synthase (n-C10:0) (EC 2.3.1.86), no gene assigned.
- 3-Oxodecanoyl-[acyl-carrier protein] + H+ + NADPH ⇌ (R)-3-Hydroxydecanoyl-[acyl-carrier protein] + NADP+ in the cytosol. 3-oxoacyl-[acyl-carrier-protein] reductase (n-C10:0) (EC 2.3.1.86), encoded by ymfI [WP_029377449_1] or WP_029377489.1 or WP_029378600.1.
- (R)-3-Hydroxydecanoyl-[acyl-carrier protein] → H2O + Trans-Dec-2-enoyl-[acyl-carrier protein] in the cytosol. 3-hydroxyacyl-[acyl-carrier-protein] dehydratase (n-C10:0) (EC 4.2.1.59), encoded by fabZ [WP_029377977_1].
- H+ + NADH + Trans-Dec-2-enoyl-[acyl-carrier protein] → Decanoyl-ACP (n-C10:0ACP) + NAD+ in the cytosol. Enoyl-[acyl-carrier-protein] reductase (NADH) (n-C10:0) (EC 2.3.1.-), no gene assigned.
- 2 D-Alanine + ATP ⇌ ADP + D-Alanyl-D-alanine + H+ + Phosphate in the cytosol. D-alanine-D-alanine ligase (reversible) (EC 6.3.2.4), encoded by DYA11_RS04375 [WP_038678888_1].
- D-Alanyl-D-alanine + ATP + UDP-N-acetylmuramoyl-L-alanyl-D-gamma-glutamyl-meso-2,6-diaminopimelate → ADP + H+ + Phosphate + UDP-N-acetylmuramoyl-L-alanyl-D-glutamyl-meso-2,6-diaminopimeloyl-D-alanyl-D-alanine in the cytosol. UDP-N-acetylmuramoyl-L-alanyl-D-glutamyl-meso-2,6-diaminopimeloyl-D-alanyl-D-alanine synthetase (EC 6.3.2.10), encoded by WP_038678886.1.
- Undecaprenyl phosphate + UDP-N-acetylmuramoyl-L-alanyl-D-glutamyl-meso-2,6-diaminopimeloyl-D-alanyl-D-alanine → Undecaprenyl-diphospho-N-acetylmuramoyl-L-alanyl-D-glutamyl-meso-2,6-diaminopimeloyl-D-alanyl-D-alanine + UMP in the cytosol. Phospho-N-acetylmuramoyl-pentapeptide-transferase (meso-2,6-diaminopimelate) (EC 2.7.8.13), encoded by mraY [WP_029377550_1].
- UDP-N-acetyl-D-glucosamine + Undecaprenyl-diphospho-N-acetylmuramoyl-L-alanyl-D-glutamyl-meso-2,6-diaminopimeloyl-D-alanyl-D-alanine → H+ + Undecaprenyl-diphospho-N-acetylmuramoyl-(N-acetylglucosamine)-L-ala-D-glu-meso-2,6-diaminopimeloyl-D-ala-D-ala + UDP in the cytosol. UDP-N-acetylglucosamine-N-acetylmuramyl-(pentapeptide)pyrophosphoryl-undecaprenol N-acetylglucosamine transferase (EC 2.4.1.227), encoded by murG [WP_029377296_1].
- Ethanolamine → Acetaldehyde + Ammonium in the cytosol. Ethanolamine ammonia-lyase (EC 4.3.1.7), no gene assigned.
- Decanoyl-CoA (n-C10:0CoA) + H2O → CoA + Decanoate (n-C10:0) + H+ in the cytosol. Fatty-acid-CoA thioesterase (decanoate) (EC 3.1.2.2), no gene assigned.
- H2O + Tetradecanoyl-CoA (n-C14:0CoA) → CoA + H+ + Tetradecanoate (n-C14:0) in the cytosol. Fatty-acid-CoA thioesterase (tetradecanoate) (EC 3.1.2.2), encoded by DYA11_RS04930 [WP_029378985_1].
- H2O + Palmitoyl-CoA (n-C16:0CoA) → CoA + H+ + Hexadecanoate (n-C16:0) in the cytosol. Fatty-acid-CoA thioesterase (hexadecanoate) (EC 3.1.2.22), encoded by DYA11_RS04930 [WP_029378985_1].
- ATP [cytosol] + CoA [cytosol] + H+ [periplasm] + Tetradecenoate (n-C14:1) [periplasm] → AMP [cytosol] + H+ [cytosol] + Diphosphate [cytosol] + Tetradecenoyl-CoA (n-C14:1CoA) [cytosol]. Fatty-acid-CoA ligase (tetradecenoate transport via vectoral Co-A coupling), no gene assigned.
- H2O + Tetradecenoyl-CoA (n-C14:1CoA) → CoA + H+ + Tetradecenoate (n-C14:1) in the cytosol. Fatty-acid-CoA thioesterase (tetradecenoate), no gene assigned.
- ATP [cytosol] + CoA [cytosol] + H+ [periplasm] + Hexadecenoate (n-C16:1) [periplasm] → AMP [cytosol] + H+ [cytosol] + Hexadecenoyl-CoA (n-C16:1CoA) [cytosol] + Diphosphate [cytosol]. Fatty-acid-CoA ligase (hexadecenoate transport via vectoral Co-A coupling), no gene assigned.
- H2O + Hexadecenoyl-CoA (n-C16:1CoA) → CoA + H+ + Hexadecenoate (n-C16:1) in the cytosol. Fatty-acid-CoA thioesterase (hexadecenoate), encoded by DYA11_RS04930 [WP_029378985_1].
- Acetyl-CoA + D-Glucosamine 1-phosphate → N-Acetyl-D-glucosamine 1-phosphate + CoA + H+ in the cytosol. Glucosamine-1-phosphate N-acetyltransferase (EC 2.3.1.157), encoded by WP_038678804.1.
- N-Acetyl-D-glucosamine 1-phosphate + H+ + UTP → Diphosphate + UDP-N-acetyl-D-glucosamine in the cytosol. UDP-N-acetylglucosamine diphosphorylase (EC 2.7.7.23), encoded by DYA11_RS03890 [WP_029378548_1] or WP_038678804.1.
- Phosphoenolpyruvate + UDP-N-acetyl-D-glucosamine → Phosphate + UDP-N-acetyl-3-O-(1-carboxyvinyl)-D-glucosamine in the cytosol. UDP-N-acetylglucosamine 1-carboxyvinyltransferase (EC 2.5.1.7), encoded by murA [WP_029377996_1] or WP_038678898.1.
- H+ + NADPH + UDP-N-acetyl-3-O-(1-carboxyvinyl)-D-glucosamine → NADP+ + UDP-N-acetylmuramate in the cytosol. UDP-N-acetylenolpyruvoylglucosamine reductase (EC 1.3.1.98), encoded by WP_038678132.1.
- L-Alanine + ATP + UDP-N-acetylmuramate → ADP + H+ + Phosphate + UDP-N-acetylmuramoyl-L-alanine in the cytosol. UDP-N-acetylmuramoyl-L-alanine synthetase (EC 6.3.2.8), encoded by murC [WP_029377024_1].
- ATP + D-Glutamate + UDP-N-acetylmuramoyl-L-alanine → ADP + H+ + Phosphate + UDP-N-acetylmuramoyl-L-alanyl-D-glutamate in the cytosol. UDP-N-acetylmuramoyl-L-alanyl-D-glutamate synthetase (EC 6.3.2.9), encoded by murD [WP_038678324_1].
- Meso-2,6-Diaminoheptanedioate + ATP + UDP-N-acetylmuramoyl-L-alanyl-D-glutamate → ADP + H+ + Phosphate + UDP-N-acetylmuramoyl-L-alanyl-D-gamma-glutamyl-meso-2,6-diaminopimelate in the cytosol. UDP-N-acetylmuramoyl-L-alanyl-D-glutamyl-meso-2,6-diaminopimelate synthetase (EC 6.3.2.13), encoded by murT [WP_029378974_1] or DYA11_RS09165 [WP_029379132_1] or WP_038679625.1 or WP_040138584.1.
- D-Glucose 1-phosphate + H+ + UTP → Diphosphate + UDPglucose in the cytosol. UTP-glucose-1-phosphate uridylyltransferase (irreversible) (EC 2.7.7.9), encoded by galU [WP_029377725_1].
- D-Fructose 6-phosphate + L-Glutamine → D-Glucosamine 6-phosphate + L-Glutamate in the cytosol. Glutamine-fructose-6-phosphate transaminase (EC 2.6.1.16), encoded by glmS [WP_029378025_1].
- D-Glucosamine 1-phosphate ⇌ D-Glucosamine 6-phosphate in the cytosol. Phosphoglucosamine mutase (EC 5.4.2.10), encoded by WP_038678944.1.
- D-Glutamate ⇌ L-Glutamate in the cytosol. Glutamate racemase (EC 5.1.1.3), encoded by racE [WP_029379028_1].
- H2O + Two linked disacharide pentapeptide and tripeptide murein units (uncrosslinked, middle of chain) → D-Alanine + Two linked disacharide tetrapeptide and tripeptide murein units (uncrosslinked, middle of chain) in the extracellular space. Murein D,D-carboxypeptidase (murein5p3p) (periplasm) (EC 3.4.16.4), encoded by pbp4 [WP_038678092_1].
- H2O + 1D-myo-Inositol 1-phosphate → Myo-Inositol + Phosphate in the cytosol. Myo-inositol 1-phosphatase (EC 3.1.3.25), encoded by DYA11_RS03320 [WP_029378459_1] or WP_038678294.1.
- 2 Undecaprenyl-diphospho-N-acetylmuramoyl-(N-acetylglucosamine)-L-ala-D-glu-meso-2,6-diaminopimeloyl-D-ala-D-ala → 2 H+ + Two linked disacharide pentapeptide murein units (uncrosslinked, middle of chain) + 2 Undecaprenyl diphosphate in the extracellular space. Murein polymerizing transglycosylase, encoded by DYA11_RS07060 [WP_029377270_1].
- Two linked disacharide pentapeptide murein units (uncrosslinked, middle of chain) → D-Alanine + Two disacharide linked murein units, pentapeptide crosslinked tetrapeptide (A2pm->D-ala) (middle of chain) in the extracellular space. Murein crosslinking transpeptidase 1A:(A2pm->D-ala) (periplasm), encoded by DYA11_RS07060 [WP_029377270_1].
- H2O + Two disacharide linked murein units, pentapeptide crosslinked tetrapeptide (A2pm->D-ala) (middle of chain) → D-Alanine + Two disacharide linked murein units, tetrapeptide corsslinked tetrapeptide (A2pm->D-ala) (middle of chain) in the extracellular space. Murein D,D-carboxypeptidase (murein5px4p) (periplasm) (EC 3.4.16.4), encoded by pbp4 [WP_038678092_1].
- Two linked disacharide pentapeptide murein units (uncrosslinked, middle of chain) → D-Alanyl-D-alanine + Two disacharide linked murein units, pentapeptide corsslinked tripeptide (A2pm->A2pm) (middle of chain) in the extracellular space. Murein crosslinking transpeptidase 1B:(A2pm->A2pm) (periplasm), encoded by DYA11_RS07060 [WP_029377270_1].
- H2O + Two linked disacharide pentapeptide murein units (uncrosslinked, middle of chain) → D-Alanine + Two linked disacharide pentapeptide and tetrapeptide murein units (uncrosslinked, middle of chain) in the extracellular space. Murein D,D-carboxypeptidase (murein5p5p) (periplasm) (EC 3.4.16.4), encoded by pbp4 [WP_038678092_1].
- H2O + Two linked disacharide pentapeptide and tetrapeptide murein units (uncrosslinked, middle of chain) → D-Alanine + Two linked disacharide tetrapeptide murein units (uncrosslinked, middle of chain) in the extracellular space. Murein D,D-carboxypeptidase (murein5p4p) (periplasm) (EC 3.4.16.4), encoded by pbp4 [WP_038678092_1].
- Two linked disacharide pentapeptide murein units (uncrosslinked, middle of chain) + Undecaprenyl-diphospho-N-acetylmuramoyl-(N-acetylglucosamine)-L-ala-D-glu-meso-2,6-diaminopimeloyl-D-ala-D-ala → H+ + Three linked disacharide pentapeptide murein units (uncrosslinked, middle of chain) + Undecaprenyl diphosphate in the extracellular space. Murein polymerizing transglycosylase 2 (three linked units), encoded by DYA11_RS07060 [WP_029377270_1].
- Three linked disacharide pentapeptide murein units (uncrosslinked, middle of chain) → 2 D-Alanine + Three disacharide linked murein units (pentapeptide crosslinked tetrapeptide (A2pm->D-ala) tetrapeptide corsslinked tetrapeptide (A2pm->D-ala)) (middle of chain) in the extracellular space. Murein crosslinking transpeptidase 1A:(A2pm->D-ala) (periplasm), encoded by DYA11_RS07060 [WP_029377270_1].
- H2O + Three disacharide linked murein units (pentapeptide crosslinked tetrapeptide (A2pm->D-ala) tetrapeptide corsslinked tetrapeptide (A2pm->D-ala)) (middle of chain) → D-Alanine + Three disacharide linked murein units (tetrapeptide crosslinked tetrapeptide (A2pm->D-ala) & tetrapeptide corsslinked tetrapeptide (A2pm->D-ala)) (middle of chain) in the extracellular space. Murein D,D-carboxypeptidase (murein5px4px4p) (periplasm) (EC 3.4.16.4), encoded by pbp4 [WP_038678092_1].
- H2O + Undecaprenyl diphosphate → H+ + Phosphate + Undecaprenyl phosphate in the cytosol. Undecaprenyl-diphosphatase, no gene assigned.